Lactobacillus johnsonii strain UMNLJ54 (Tjmoutinho/Lactobacillus): Glycolysis / Gluconeogenesis
Organism: Lactobacillus johnsonii
18 reactions and 25 genes.
The model file names no subsystems; reactions are grouped by the subsystem or pathway that their identifiers have in BiGG, VMH, KEGG or MetaCyc, so a group may be only a fragment of its pathway.

1. ATP:oxaloacetate carboxy-lyase (transphosphorylating;phosphoenolpyruvate-forming) (rxn00247_c), EC 4.1.1.49
   ATP + Oxaloacetate → ADP + CO2 + Phosphoenolpyruvate  (cytosol)
   Genes: 33959_._338_._peg_._289

2. ITP:oxaloacetate carboxy-lyase (adding ITP; phosphoenolpyruvate-forming) (rxn00519_c), EC 4.1.1.32
   Oxaloacetate + ITP ⇌ CO2 + Phosphoenolpyruvate + IDP  (cytosol)
   Genes: 33959_._338_._peg_._648

3. ATP:pyruvate 2-O-phosphotransferase (rxn00148_c), EC 2.7.1.40
   ATP + Pyruvate ⇌ ADP + Phosphoenolpyruvate + H+  (cytosol)
   Genes: 33959_._338_._peg_._1227

4. 2-phospho-D-glycerate hydro-lyase (phosphoenolpyruvate-forming) (rxn00459_c), EC 4.2.1.11
   2-Phospho-D-glycerate ⇌ H2O + Phosphoenolpyruvate  (cytosol)
   Genes: 33959_._338_._peg_._675 or 33959_._338_._peg_._995

5. Salicin 6-phosphate glucohydrolase (rxn03482_c), EC 3.2.1.86
   H2O + Salicin-6P → beta-D-Glucose 6-phosphate + Saligenin  (cytosol)
   Genes: (33959_._338_._peg_._13 or 33959_._338_._peg_._1357 or 33959_._338_._peg_._1513 or 33959_._338_._peg_._1864 or 33959_._338_._peg_._468 or 33959_._338_._peg_._474) or (33959_._338_._peg_._13 or 33959_._338_._peg_._1357 or 33959_._338_._peg_._1513 or 33959_._338_._peg_._1864 or 33959_._338_._peg_._468 or 33959_._338_._peg_._474)

6. beta-D-Glucose 6-phosphate ketol-isomerase (rxn02380_c), EC 5.3.1.9
   beta-D-Glucose 6-phosphate ⇌ D-fructose-6-phosphate  (cytosol)
   Genes: 33959_._338_._peg_._627

7. alpha-D-Glucose 6-phosphate ketol-isomerase (rxn01977_c), EC 5.1.3.15, 5.3.1.9
   D-glucose-6-phosphate ⇌ beta-D-Glucose 6-phosphate  (cytosol)
   Genes: 33959_._338_._peg_._627

8. D-Glyceraldehyde-3-phosphate:NAD+ oxidoreductase(phosphorylating) (rxn00781_c), EC 1.2.1.12, 1.2.1.59
   NAD + Phosphate + Glyceraldehyde3-phosphate ⇌ NADH + H+ + 1,3-Bisphospho-D-glycerate  (cytosol)
   Genes: 33959_._338_._peg_._678

9. ATP:3-phospho-D-glycerate 1-phosphotransferase (rxn01100_c), EC 2.7.2.3
   ATP + 3-Phosphoglycerate ⇌ ADP + 1,3-Bisphospho-D-glycerate  (cytosol)
   Genes: 33959_._338_._peg_._677

10. GTP:oxaloacetate carboxy-lyase (adding GTP;phosphoenolpyruvate-forming) (rxn00305_c), EC 4.1.1.32
   Oxaloacetate + GTP → CO2 + GDP + Phosphoenolpyruvate  (cytosol)
   Genes: 33959_._338_._peg_._648

11. (S)-Lactate:NAD+ oxidoreductase (rxn00499_c), EC 1.1.1.27
   NAD + L-Lactate ⇌ NADH + Pyruvate + H+  (cytosol)
   Genes: (33959_._338_._peg_._1074 or 33959_._338_._peg_._1398 or 33959_._338_._peg_._145 or 33959_._338_._peg_._746) or (33959_._338_._peg_._1074 or 33959_._338_._peg_._1398 or 33959_._338_._peg_._145 or 33959_._338_._peg_._746)

12. pyruvate:thiamin diphosphate acetaldehydetransferase (decarboxylating) (rxn00011_c), EC 1.2.4.1, 2.2.1.6, 4.1.1.1
   Pyruvate + TPP + H+ → CO2 + 2-Hydroxyethyl-ThPP  (cytosol)
   Genes: 33959_._338_._peg_._1504

13. D-glyceraldehyde-3-phosphate aldose-ketose-isomerase (rxn00747_c), EC 5.3.1.1
   Glyceraldehyde3-phosphate ⇌ Glycerone-phosphate  (cytosol)
   Genes: 33959_._338_._peg_._676

14. Arbutin 6-phosphate glucohydrolase (rxn03481_c), EC 3.2.1.86
   H2O + Arbutin-6P → Quinol + beta-D-Glucose 6-phosphate  (cytosol)
   Genes: (33959_._338_._peg_._13 or 33959_._338_._peg_._1357 or 33959_._338_._peg_._1513 or 33959_._338_._peg_._1864 or 33959_._338_._peg_._468 or 33959_._338_._peg_._474) or (33959_._338_._peg_._13 or 33959_._338_._peg_._1357 or 33959_._338_._peg_._1513 or 33959_._338_._peg_._1864 or 33959_._338_._peg_._468 or 33959_._338_._peg_._474)

15. 2-Phospho-D-glycerate 2,3-phosphomutase (rxn01106_c), EC 5.4.2.1, 5.4.2.11, 5.4.2.12
   2-Phospho-D-glycerate ⇌ 3-Phosphoglycerate  (cytosol)
   Genes: 33959_._338_._peg_._459 or 33959_._338_._peg_._937

16. Ethanol:NAD+ oxidoreductase (rxn00543_c), EC 1.1.1.1, 1.1.1.71
   NAD + Ethanol ⇌ NADH + H+ + Acetaldehyde  (cytosol)
   Genes: 33959_._338_._peg_._726 or 33959_._338_._peg_._726

17. alpha-D-Glucose 1-phosphate 1,6-phosphomutase (rxn00704_c), EC 5.4.2.2, 5.4.2.5
   Glucose-1-phosphate ⇌ D-glucose-6-phosphate  (cytosol)
   Genes: 33959_._338_._peg_._494

18. D-glucose 1-epimerase (rxn01171_c), EC 5.1.3.3
   D-Glucose ⇌ beta-D-Glucose  (cytosol)
   Genes: 33959_._338_._peg_._1598